# Cardiolipin Biosynthesis CL(18:1(9Z)/18:3(9Z,12Z,15Z)/18:3(9Z,12Z,15Z)/22:0) (SMP0081685, PW082701)

Organism: Arabidopsis thaliana
Category: Metabolite Pathway / Metabolic

## Description
Cardiolipin (CL) is an important component of the inner mitochondrial membrane, and it is essential for the optimal function of numerous enzymes that are involved in mitochondrial energy metabolism (Wikipedia). Cardiolipin biosynthesis occurs mainly in the mitochondria. All membrane-localized enzymes are coloured dark green in the image. First, dihydroxyacetone phosphate (or glycerone phosphate) from glycolysis is used by the chloroplastic enzyme glycerol-3-phosphate dehydrogenase [NAD(+)] to synthesize sn-glycerol 3-phosphate. Second, the mitochondrial enzyme glycerol-3-phosphate acyltransferase esterifies an acyl-group to the sn-1 position of sn-glycerol 3-phosphate to form 1-acyl-sn-glycerol 3-phosphate (lysophosphatidic acid or LPA). Third, the enzyme 1-acyl-sn-glycerol-3-phosphate acyltransferase converts LPA into phosphatidic acid (PA or 1,2-diacyl-sn-glycerol 3-phosphate) by esterifying an acyl-group to the sn-2 position of the glycerol backbone. PA is then transferred to the inner mitochondrial membrane to continue cardiolipin synthesis. Fourth, magnesium-dependent phosphatidate cytidylyltransferase catalyzes the conversion of PA into CDP-diacylglycerol. Fifth, CDP-diacylglycerol--glycerol-3-phosphate 3-phosphatidyltransferase synthesizes phosphatidylglycerophosphate (PGP). Sixth, phosphatidylglycerophosphatase and protein-tyrosine phosphatase dephosphorylates PGP to form phosphatidylglycerol (PG). Last, cardiolipin synthase catalyzes the synthesis of cardiolipin by transferring a phosphatidyl group from a second CDP-diacylglycerol to PG. It requires a divalent metal cation cofactor.

## Reactions
1. NADH + Dihydroxyacetone phosphate + Hydrogen Ion => NAD + Glycerol 3-phosphate; catalyst: Glycerol-3-phosphate dehydrogenase [NAD(+)], chloroplastic (DHAPRD)
2. Oleoyl-CoA + Glycerol 3-phosphate => Coenzyme A + LPA(18:1(9Z)/0:0); catalyst: glycerol-3-phosphate acyltransferase 1 (GPAT1)
3. LPA(18:1(9Z)/0:0) + alpha-Linolenoyl-CoA => Coenzyme A + PA(18:1(9Z)/18:3(9Z,12Z,15Z)); catalyst: 1-acyl-sn-glycerol-3-phosphate acyltransferase 3 (LPAT3)
4. Transport: PA(18:1(9Z)/18:3(9Z,12Z,15Z)) [Mitochondrial Outer Membrane] => PA(18:1(9Z)/18:3(9Z,12Z,15Z)) [Mitochondrial Inner Membrane]
5. Cytidine triphosphate + PA(18:1(9Z)/18:3(9Z,12Z,15Z)) => CDP-DG(18:1(9Z)/18:3(9Z,12Z,15Z)) + Pyrophosphate; catalyst: Phosphatidate cytidylyltransferase 1 (CDS1); EC 2.7.7.41
6. CDP-DG(18:1(9Z)/18:3(9Z,12Z,15Z)) + Glycerol 3-phosphate => Cytidine monophosphate + PGP(18:1(9Z)/18:3(9Z,12Z,15Z)); catalyst: CDP-diacylglycerol--glycerol-3-phosphate 3-phosphatidyltransferase 1, chloroplastic (PGP1); EC 2.7.8.5
7. Water + PGP(18:1(9Z)/18:3(9Z,12Z,15Z)) => PG(18:1(9Z)/18:3(9Z,12Z,15Z)) + Phosphate; catalyst: Putative dual specificity protein phosphatase DSP8 (AT2G35680)
8. PG(18:1(9Z)/18:3(9Z,12Z,15Z)) + CDP-DG(18:3(9Z,12Z,15Z)/22:0) => Cytidine monophosphate + CL(18:1(9Z)/18:3(9Z,12Z,15Z)/18:3(9Z,12Z,15Z)/22:0); catalyst: Cardiolipin synthase (CMP-forming), mitochondrial (CLS)

## Linked pathways
Glycolysis via Dihydroxyacetone phosphate

## Proteins
Cardiolipin synthase (CMP-forming), mitochondrial (CLS, Q93YW7); Phosphatidate cytidylyltransferase 1 (CDS1, O04928); 1-acyl-sn-glycerol-3-phosphate acyltransferase 3 (LPAT3, Q9SYC8); Putative dual specificity protein phosphatase DSP8 (AT2G35680, Q9ZQP1); glycerol-3-phosphate acyltransferase 1 (GPAT1, Q9SHJ5); CDP-diacylglycerol--glycerol-3-phosphate 3-phosphatidyltransferase 1, chloroplastic (PGP1, O80952); Glycerol-3-phosphate dehydrogenase [NAD(+)] 1, chloroplastic (DHAPRD, Q9SCX9)

## Metabolites
CDP-DG(18:1(9Z)/18:3(9Z,12Z,15Z)); CDP-DG(18:3(9Z,12Z,15Z)/22:0); CL(18:1(9Z)/18:3(9Z,12Z,15Z)/18:3(9Z,12Z,15Z)/22:0); Coenzyme A; Cytidine monophosphate; Cytidine triphosphate; Dihydroxyacetone phosphate; Glycerol 3-phosphate; Hydrogen Ion; LPA(18:1(9Z)/0:0); NAD; NADH; Oleoyl-CoA; PA(18:1(9Z)/18:3(9Z,12Z,15Z)); PG(18:1(9Z)/18:3(9Z,12Z,15Z)); PGP(18:1(9Z)/18:3(9Z,12Z,15Z)); Phosphate; Pyrophosphate; Water; alpha-Linolenoyl-CoA

## References
PMID 22409430, PMID 22303259, PMID 9628582, PMID 27862469, PMID 14593172, PMID 12897259, PMID 11130712, PMID 14993207, PMID 9085581, PMID 12068104, PMID 10617197